One subsystem of AGORA2 Aeromonas dhakensis 173, a genome-scale metabolic model of Aeromonas dhakensis 173, version 2.01: 3 reactions and 3 genes.

1. NADH:hydroxylamine oxidoreductase
   H2O + NAD+ + Ammonium <-> 2 H+ + Hydroxylamine + NADH  (cytosol)
   Genes: WP_026141366.1 or F879_RS0111915

2. nitric oxide dioxygenase, EC 1.14.12.17
   NADH + 2 Nitric oxide + 2 O2 -> H+ + NAD+ + 2 Nitrate  (cytosol)
   Genes: 1268076.3.3107_87.peg

3. nitric oxide dioxygenase, EC 1.14.12.17
   NADPH + 2 Nitric oxide + 2 O2 -> H+ + NADP+ + 2 Nitrate  (cytosol)
   Genes: 1268076.3.3107_87.peg

Genes: WP_026141366.1, F879_RS0111915, 1268076.3.3107_87.peg

Subsystem: Nitrogen metabolism